transport in Arabidopsis thaliana
Subsystem of Arnold2014 (HAHerrmann/FluxSamplingComparison), a genome-scale metabolic model of Arabidopsis thaliana. It holds 124 reactions.

1. SO4 diffusion (Tr_SO4)
   Sulfate [cytosol] <=> Sulfate [chloroplast]

2. NO2 transporter (Tr_NO2)
   Nitrite [cytosol] => Nitrite [chloroplast]

3. Nucleotide transporter (Tr_NTT)
   Adenosine diphosphate [chloroplast] + Orthophosphate [chloroplast] + Adenosine triphosphate [cytosol] => Adenosine triphosphate [chloroplast] + Adenosine diphosphate [cytosol] + Orthophosphate [cytosol]

4. ADP/ATP carrier (Tr_AAC)
   Adenosine diphosphate [cytosol] + Orthophosphate [cytosol] + Adenosine triphosphate [mitochondrion] => Adenosine triphosphate [cytosol] + Adenosine diphosphate [mitochondrion] + Orthophosphate [mitochondrion]

5. Brittle1 protein transporter (Tr_BT11)
   Adenosine 5-phosphate [chloroplast] => Adenosine 5-phosphate [cytosol]

6. NAD transporter (Tr_NDT1)
   Nicotinamide adenine dinucleotide [cytosol] + Adenosine 5-phosphate [chloroplast] <=> Nicotinamide adenine dinucleotide [chloroplast] + Adenosine 5-phosphate [cytosol]

7. Brittle1 protein transporter (Tr_BT12)
   Adenosine diphosphate [chloroplast] => Adenosine diphosphate [cytosol]

8. Brittle1 protein transporter (Tr_BT13)
   Adenosine triphosphate [chloroplast] => Adenosine triphosphate [cytosol]

9. NAD transporter (Tr_NDT2)
   Adenosine diphosphate [chloroplast] + Nicotinamide adenine dinucleotide [cytosol] <=> Adenosine diphosphate [cytosol] + Nicotinamide adenine dinucleotide [chloroplast]

10. TP/Pi translocator (Tr_TPT1)
   3-Phosphoglycerate [chloroplast] + Orthophosphate [cytosol] <=> Orthophosphate [chloroplast] + 3-Phosphoglycerate [cytosol]

11. TP/Pi translocator (Tr_TPT2)
   Glyceraldehyde 3-phosphate [chloroplast] + Orthophosphate [cytosol] <=> Orthophosphate [chloroplast] + Glyceraldehyde 3-phosphate [cytosol]

12. TP/Pi translocator (Tr_TPT3)
   Dihydroxyacetone phosphate [chloroplast] + Orthophosphate [cytosol] <=> Orthophosphate [chloroplast] + Dihydroxyacetone phosphate [cytosol]

13. PEP/Pi translocator (Tr_PPT)
   Orthophosphate [chloroplast] + Phosphoenolpyruvate [cytosol] => Orthophosphate [cytosol] + Phosphoenolpyruvate [chloroplast]

14. GCA/GCEA shuffle (Tr_GCA1)
   Glycolate [chloroplast] => Glycolate [cytosol]

15. GCA diffusion (Tr_GCA2)
   Glycolate [cytosol] <=> Glycolate [peroxisome]

16. GCA/GCEA shuffle (Tr_GCEA1)
   Glycerate [cytosol] => Glycerate [chloroplast]

17. G6P exporter (Tr_GPT1)
   Orthophosphate [chloroplast] + Glucose 6-phosphate [cytosol] => Glucose 6-phosphate [chloroplast] + Orthophosphate [cytosol]

18. Glc transporter (Tr_pGlc)
   Glucose [chloroplast] => Glucose [cytosol]

19. Mas exporter (Tr_Mex1)
   Maltose [chloroplast] => Maltose [cytosol]

20. Polyol transporter 5 (Tr_PLT5)
   Ribose [cytosol] => Ribose [chloroplast]

21. Dicarboxylate carrier (Tr_DIC2)
   Orthophosphate [mitochondrion] + Succinate [cytosol] <=> Orthophosphate [cytosol] + Succinate [mitochondrion]

22. Di-/ri-carboxylate carrier (Tr_DTC4A)
   Citrate [mitochondrion] + Succinate [cytosol] <=> Succinate [mitochondrion] + Citrate [cytosol]

23. Di-/ri-carboxylate carrier (Tr_DTC1A)
   Citrate [mitochondrion] + alpha-Ketoglutarate, 2-Oxoglutarate [cytosol] <=> alpha-Ketoglutarate, 2-Oxoglutarate [mitochondrion] + Citrate [cytosol]

24. Di-/ri-carboxylate carrier (Tr_DTC2A)
   Malate [cytosol] + Citrate [mitochondrion] <=> Malate [mitochondrion] + Citrate [cytosol]

25. Di-/ri-carboxylate carrier (Tr_DTC3A)
   Oxaloacetate [cytosol] + Citrate [mitochondrion] <=> Oxaloacetate [mitochondrion] + Citrate [cytosol]

26. Di-/ri-carboxylate carrier (Tr_DTC3B)
   Oxaloacetate [cytosol] + Isocitrate [mitochondrion] <=> Oxaloacetate [mitochondrion] + Isocitrate [cytosol]

27. Di-/ri-carboxylate carrier (Tr_DTC3C)
   Oxaloacetate [cytosol] + cis-Aconitate [mitochondrion] <=> Oxaloacetate [mitochondrion] + cis-Aconitate [cytosol]

28. Di-/ri-carboxylate carrier (Tr_DTC1C)
   cis-Aconitate [mitochondrion] + alpha-Ketoglutarate, 2-Oxoglutarate [cytosol] <=> alpha-Ketoglutarate, 2-Oxoglutarate [mitochondrion] + cis-Aconitate [cytosol]

29. Di-/ri-carboxylate carrier (Tr_DTC1B)
   Isocitrate [mitochondrion] + alpha-Ketoglutarate, 2-Oxoglutarate [cytosol] <=> alpha-Ketoglutarate, 2-Oxoglutarate [mitochondrion] + Isocitrate [cytosol]

30. Di-/ri-carboxylate carrier (Tr_DTC2B)
   Malate [cytosol] + Isocitrate [mitochondrion] <=> Malate [mitochondrion] + Isocitrate [cytosol]

31. Dicarboxylate carrier (Tr_DIC1)
   Malate [cytosol] + Orthophosphate [mitochondrion] <=> Orthophosphate [cytosol] + Malate [mitochondrion]

32. Di-/ri-carboxylate carrier (Tr_DTC2C)
   Malate [cytosol] + cis-Aconitate [mitochondrion] <=> Malate [mitochondrion] + cis-Aconitate [cytosol]

33. Di-/ri-carboxylate carrier (Tr_DTC4C)
   cis-Aconitate [mitochondrion] + Succinate [cytosol] <=> Succinate [mitochondrion] + cis-Aconitate [cytosol]

34. Di-/ri-carboxylate carrier (Tr_DTC4B)
   Isocitrate [mitochondrion] + Succinate [cytosol] <=> Succinate [mitochondrion] + Isocitrate [cytosol]

35. SCA/Fum carrier (Tr_SFC)
   Fumarate [mitochondrion] + Succinate [cytosol] => Succinate [mitochondrion] + Fumarate [cytosol]

36. B0,+-type amino acid transporter 1 (Tr_BAT15)
   GABA, 4-Aminobutyrate [cytosol] <=> GABA, 4-Aminobutyrate [mitochondrion]

37. Pro uniporter (Tr_ProU)
   Proline [cytosol] => Proline [mitochondrion]

38. P5C exporter (Tr_P5C1)
   1-Pyrroline-5-carboxylate [chloroplast] => 1-Pyrroline-5-carboxylate [cytosol]

39. P5C exporter (Tr_P5C2)
   1-Pyrroline-5-carboxylate [mitochondrion] => 1-Pyrroline-5-carboxylate [cytosol]

40. Fum exporter (Tr_Fum)
   Fumarate [chloroplast] => Fumarate [cytosol]

41. H-Cys exporter (Tr_HCys)
   Homocysteine [chloroplast] => Homocysteine [cytosol]

42. orO exporter (Tr_orO)
   Orotate [mitochondrion] => Orotate [cytosol]

43. DHO shuffle (Tr_DHO1)
   Dihydroorotate [chloroplast] => Dihydroorotate [cytosol]

44. DHO shuffle (Tr_DHO2)
   Dihydroorotate [cytosol] => Dihydroorotate [mitochondrion]

45. O2 diffusion (Tr_O2h)
   O2, oxygen [cytosol] <=> O2, oxygen [chloroplast]

46. O2 diffusion (Tr_O2m)
   O2, oxygen [cytosol] <=> O2, oxygen [mitochondrion]

47. O2 diffusion (Tr_O2p)
   O2, oxygen [cytosol] <=> O2, oxygen [peroxisome]

48. CO2 diffusion (Tr_CO2h)
   CO2, carbon dioxide [cytosol] <=> CO2, carbon dioxide [chloroplast]

49. CO2 diffusion (Tr_CO2m)
   CO2, carbon dioxide [cytosol] <=> CO2, carbon dioxide [mitochondrion]

50. H2O diffusion (Tr_H2Oh)
   H2O, water [cytosol] <=> H2O, water [chloroplast]

51. H2O diffusion (Tr_H2Om)
   H2O, water [cytosol] <=> H2O, water [mitochondrion]

52. H2O diffusion (Tr_H2Op)
   H2O, water [cytosol] <=> H2O, water [peroxisome]

53. Proton diffusion (Tr_Hp)
   H+, proton [cytosol] <=> H+, proton [peroxisome]

54. Asn diffusion (Tr_Asn1)
   Asparagine [cytosol] <=> H+, proton [peroxisome] + Asparagine [peroxisome]

55. Gln diffusion (Tr_Gln)
   Glutamine [cytosol] <=> H+, proton [peroxisome] + Glutamine [peroxisome]

56. NH4 diffusion (Tr_NH41)
   Ammonia [cytosol] <=> Ammonia [chloroplast]

57. NH4 diffusion (Tr_NH42)
   Ammonia [cytosol] <=> Ammonia [mitochondrion]

58. H2S diffusion (Tr_H2S1)
   Hydrogen sulfide [cytosol] <=> Hydrogen sulfide [chloroplast]

59. H2S diffusion (Tr_H2S2)
   Hydrogen sulfide [cytosol] <=> Hydrogen sulfide [mitochondrion]

60. AC diffusion (Tr_AC1)
   Acetate [cytosol] <=> Acetate [chloroplast]

61. AC diffusion (Tr_AC2)
   Acetate [cytosol] <=> Acetate [mitochondrion]

62. Pyr diffusion (Tr_Pyr1)
   Pyruvate [cytosol] <=> Pyruvate [chloroplast]

63. Pyr diffusion (Tr_Pyr2)
   Pyruvate [cytosol] <=> Pyruvate [mitochondrion]

64. Pyr diffusion (Tr_Pyr3)
   Pyruvate [cytosol] <=> Pyruvate [peroxisome]

65. GCEA diffusion (Tr_GCEA2)
   Glycerate [cytosol] <=> Glycerate [peroxisome]

66. OAA diffusion (Tr_OAA)
   Oxaloacetate [cytosol] <=> Oxaloacetate [peroxisome]

67. KG diffusion (Tr_KG)
   alpha-Ketoglutarate, 2-Oxoglutarate [cytosol] <=> alpha-Ketoglutarate, 2-Oxoglutarate [peroxisome]

68. Asp diffusion (Tr_Asp)
   Aspartate [cytosol] <=> Aspartate [peroxisome]

69. Cys diffusion (Tr_Cys)
   Cysteine [cytosol] <=> Cysteine [peroxisome]

70. Gly diffusion (Tr_Gly)
   Glycine [cytosol] <=> Glycine [peroxisome]

71. Met diffusion (Tr_Met1)
   Methionine [cytosol] <=> Methionine [peroxisome]

72. Pro diffusion (Tr_Pro1)
   Proline [cytosol] <=> Proline [peroxisome]

73. Ala exporter (Tr_Ala2)
   Alanine [chloroplast] => Alanine [cytosol]

74. B0,+-type amino acid transporter 1 (Tr_BAT11)
   Alanine [cytosol] <=> Alanine [mitochondrion]

75. Ala diffusion (Tr_Ala1)
   Alanine [cytosol] <=> Alanine [peroxisome]

76. Arg exporter (Tr_Arg2)
   Arginine [chloroplast] => Arginine [cytosol]

77. B0,+-type amino acid transporter 1 (Tr_BAT12)
   Arginine [cytosol] <=> Arginine [mitochondrion]

78. Basic amino acid carriers (Tr_BAC1)
   Arginine [cytosol] + Histidine [mitochondrion] => Arginine [mitochondrion] + Histidine [cytosol]

79. His diffusion (Tr_His1)
   Histidine [cytosol] <=> Histidine [peroxisome]

80. His importer (Tr_His3)
   Histidine [cytosol] => Histidine [mitochondrion]

81. Basic amino acid carriers (Tr_BAC2)
   Arginine [cytosol] + Lysine [mitochondrion] => Arginine [mitochondrion] + Lysine [cytosol]

82. B0,+-type amino acid transporter 1 (Tr_BAT14)
   Lysine [cytosol] <=> Lysine [mitochondrion]

83. Lys diffusion (Tr_Lys1)
   Lysine [cytosol] <=> Lysine [peroxisome]

84. Arg diffusion (Tr_Arg1)
   Arginine [cytosol] <=> Arginine [peroxisome]

85. Asn importer (Tr_Asn2)
   Asparagine [cytosol] => H+, proton [chloroplast] + Asparagine [chloroplast]

86. PRPP exporter (Tr_PRPP)
   H+, proton [chloroplast] + 5-Phosphoribosyl 1-pyrophosphate [chloroplast] => 5-Phosphoribosyl 1-pyrophosphate [cytosol]

87. Asn importer (Tr_Asn3)
   Asparagine [cytosol] => Asparagine [mitochondrion]

88. His exporter (Tr_His2)
   Histidine [chloroplast] => Histidine [cytosol]

89. Ile exporter (Tr_Ile2)
   Isoleucine [chloroplast] => Isoleucine [cytosol]

90. Ile diffusion (Tr_Ile1)
   Isoleucine [cytosol] <=> Isoleucine [peroxisome]

91. Ile importer (Tr_Ile3)
   Isoleucine [cytosol] => Isoleucine [mitochondrion]

92. Leu exporter (Tr_Leu2)
   Leucine [chloroplast] => Leucine [cytosol]

93. Leu diffusion (Tr_Leu1)
   Leucine [cytosol] <=> Leucine [peroxisome]

94. Leu importer (Tr_Leu3)
   Leucine [cytosol] => Leucine [mitochondrion]

95. Lys exporter (Tr_Lys2)
   Lysine [chloroplast] => Lysine [cytosol]

96. Met importer (Tr_Met2)
   Methionine [cytosol] => Methionine [chloroplast]

97. Met importer (Tr_Met3)
   Methionine [cytosol] => Methionine [mitochondrion]

98. Phe exporter (Tr_Phe2)
   Phenylalanine [chloroplast] => Phenylalanine [cytosol]

99. Phe diffusion (Tr_Phe1)
   Phenylalanine [cytosol] <=> Phenylalanine [peroxisome]

100. Phe importer (Tr_Phe3)
   Phenylalanine [cytosol] => Phenylalanine [mitochondrion]

101. Pro importer (Tr_Pro2)
   Proline [cytosol] => Proline [chloroplast]

102. Ser exporter (Tr_Ser2)
   Serine [chloroplast] => Serine [cytosol]

103. Ser diffusion (Tr_Ser1)
   Serine [cytosol] <=> Serine [peroxisome]

104. Ser importer (Tr_Ser3)
   Serine [cytosol] => Serine [mitochondrion]

105. Gly/Ser shuffle (Tr_GlySer)
   Serine [mitochondrion] + Glycine [cytosol] => Glycine [mitochondrion] + Serine [cytosol]

106. Thr exporter (Tr_Thr2)
   Threonine [chloroplast] => Threonine [cytosol]

107. Thr diffusion (Tr_Thr1)
   Threonine [cytosol] <=> Threonine [peroxisome]

108. Thr importer (Tr_Thr3)
   Threonine [cytosol] => Threonine [mitochondrion]

109. Trp exporter (Tr_Trp2)
   Tryptophan [chloroplast] => Tryptophan [cytosol]

110. Trp diffusion (Tr_Trp1)
   Tryptophan [cytosol] <=> Tryptophan [peroxisome]

111. Trp importer (Tr_Trp3)
   Tryptophan [cytosol] => Tryptophan [mitochondrion]

112. Tyr exporter (Tr_Tyr2)
   Tyrosine [chloroplast] => Tyrosine [cytosol]

113. Tyr diffusion (Tr_Tyr1)
   Tyrosine [cytosol] <=> Tyrosine [peroxisome]

114. Tyr importer (Tr_Tyr3)
   Tyrosine [cytosol] => Tyrosine [mitochondrion]

115. Val exporter (Tr_Val2)
   Valine [chloroplast] => Valine [cytosol]

116. Val diffusion (Tr_Val1)
   Valine [cytosol] <=> Valine [peroxisome]

117. Val importer (Tr_Val3)
   Valine [cytosol] => Valine [mitochondrion]

118. Dicarboxylate transporter (Tr_DIT1)
   Malate [chloroplast] + alpha-Ketoglutarate, 2-Oxoglutarate [cytosol] => Malate [cytosol] + alpha-Ketoglutarate, 2-Oxoglutarate [chloroplast]

119. Dicarboxylate transporter (Tr_DIT2)
   Malate [cytosol] + Glutamate [chloroplast] => Malate [chloroplast] + Glutamate [cytosol]

120. B0,+-type amino acid transporter 1 (Tr_BAT13)
   Glutamate [cytosol] <=> Glutamate [mitochondrion]

121. Pro/Glu antiporter (Tr_ProA)
   Glutamate [mitochondrion] + Proline [cytosol] => Glutamate [cytosol] + Proline [mitochondrion]

122. Glu diffusion (Tr_Glu1)
   Glutamate [cytosol] <=> Glutamate [peroxisome]

123. Glu importer (Tr_Glu2)
   Glutamate [cytosol] => Glutamate [chloroplast]

124. Mal diffusion (Tr_Mal)
   Malate [cytosol] <=> Malate [peroxisome]